One subsystem of iCN718 strain model 400667.7, a genome-scale metabolic model of Acinetobacter baumannii strain 400667.7: 27 reactions and 14 genes.

- ATP C10H12N5O13P3 + DTMP C10H13N2O8P <=> ADP C10H12N5O10P2 + DTDP C10H13N2O11P2 in the cytosol. DTMP kinase (EC 2.7.4.12, 2.7.4.13, 2.7.4.9), encoded by ABAYE0933.
- ATP C10H12N5O13P3 + DTDP C10H13N2O11P2 <=> ADP C10H12N5O10P2 + DTTP C10H13N2O14P3 in the cytosol. Nucleoside-diphosphate kinase (ATP:dTDP) (EC 2.7.4.6), encoded by ABAYE3267.
- ATP C10H12N5O13P3 + CMP C9H12N3O8P <=> ADP C10H12N5O10P2 + CDP C9H12N3O11P2 in the cytosol. Cytidylate kinase (CMP) (EC 2.7.4.14, 2.7.4.25), encoded by ABAYE2062.
- ATP C10H12N5O13P3 + CDP C9H12N3O11P2 <=> ADP C10H12N5O10P2 + CTP C9H12N3O14P3 in the cytosol. Nucleoside-diphosphate kinase (ATP:CDP) (EC 2.7.4.6), encoded by ABAYE3267.
- CTP C9H12N3O14P3 + H2O + H+ => Ammonium + UTP C9H11N2O15P3 in the cytosol. DCTP deaminase (EC 3.5.4.13), encoded by ABAYE3025.
- ATP C10H12N5O13P3 + L-Glutamine + H2O + UTP C9H11N2O15P3 => ADP C10H12N5O10P2 + CTP C9H12N3O14P3 + L-Glutamate + 2 H+ + Phosphate in the cytosol. CTP synthase (glutamine) (EC 6.3.4.2), encoded by pyrG [ABAYE1667].
- H2O + UTP C9H11N2O15P3 => H+ + Diphosphate + UMP C9H11N2O9P in the cytosol. Nucleoside triphosphate pyrophosphorylase (utp) (EC 3.6.1.8, 3.6.1.9), encoded by ABAYE3179.
- 5-Phospho-alpha-D-ribose 1-diphosphate + Uracil <=> Diphosphate + UMP C9H11N2O9P in the cytosol. Uracil phosphoribosyltransferase (EC 2.4.2.9), encoded by ABAYE3047.
- H2O + UMP C9H11N2O9P => Phosphate + Uridine in the cytosol. 5'-nucleotidase (UMP) (EC 3.1.3.5), encoded by ABAYE1047.
- CDP C9H12N3O11P2 + Reduced thioredoxin => DCDP C9H12N3O10P2 + H2O + Oxidized thioredoxin in the cytosol. Ribonucleoside-diphosphate reductase (CDP) (EC 1.17.4.1), encoded by ABAYE3065 and ABAYE3067.
- ATP C10H12N5O13P3 + DCDP C9H12N3O10P2 <=> ADP C10H12N5O10P2 + DCTP C9H12N3O13P3 in the cytosol. Nucleoside-diphosphate kinase (ATP:dCDP) (EC 2.7.4.6), encoded by ABAYE3267.
- DCTP C9H12N3O13P3 + H2O + H+ => DUTP C9H11N2O14P3 + Ammonium in the cytosol. DCTP deaminase (EC 3.5.4.13), encoded by ABAYE3025.
- ATP C10H12N5O13P3 + DUDP C9H11N2O11P2 <=> ADP C10H12N5O10P2 + DUTP C9H11N2O14P3 in the cytosol. Nucleoside-diphosphate kinase (ATP:dUDP) (EC 2.7.4.6), encoded by ABAYE3267.
- DUTP C9H11N2O14P3 + H2O => DUMP C9H11N2O8P + H+ + Diphosphate in the cytosol. DUTP diphosphatase (EC 3.6.1.-, 3.6.1.23, 3.6.1.9), encoded by ABAYE3179 or ABAYE2929.
- ATP C10H12N5O13P3 + DUMP C9H11N2O8P <=> ADP C10H12N5O10P2 + DUDP C9H11N2O11P2 in the cytosol. Uridylate kinase (dUMP) (EC 2.7.4.13, 2.7.4.4, 2.7.4.9), encoded by ABAYE0933.
- ATP C10H12N5O13P3 + DCMP C9H12N3O7P <=> ADP C10H12N5O10P2 + DCDP C9H12N3O10P2 in the cytosol. Cytidylate kinase (dCMP) (EC 2.7.4.13, 2.7.4.14, 2.7.4.25), encoded by ABAYE2062.
- H+ + NADPH + Oxidized thioredoxin => NADP+ + Reduced thioredoxin in the cytosol. Thioredoxin reductase (NADPH) (EC 1.6.4.5, 1.8.1.9), encoded by ABAYE2940 or ABAYE3661.
- Reduced thioredoxin + UDP C9H11N2O12P2 => DUDP C9H11N2O11P2 + H2O + Oxidized thioredoxin in the cytosol. Ribonucleoside-diphosphate reductase (UDP) (EC 1.17.4.1), encoded by ABAYE3065 and ABAYE3067.
- Deoxyuridine + Phosphate => 2-Deoxy-D-ribose 1-phosphate + Uracil in the cytosol. Deoxyuridine phosphorylase (EC 2.4.2.1, 2.4.2.2, 2.4.2.3), no gene assigned.
- 2 H+ + Alpha-D-Ribose 5-phosphate + Uracil <=> H2O + Pseudouridine 5 phosphate C9H11N2O9P in the cytosol. Pseudouridylate synthase, encoded by ABAYE1445.
- Cytosine + H2O + H+ <=> Ammonium + Uracil in the cytosol. Cytosine deaminase (EC 3.5.4.1), no gene assigned.
- CMP C9H12N3O8P + H2O => Cytidine + Phosphate in the cytosol. 5'-nucleotidase (CMP) (EC 3.1.3.5, 3.1.3.91), encoded by ABAYE1047.
- Cytidine + H2O + H+ => Ammonium + Uridine in the cytosol. Cytidine deaminase (EC 3.5.4.5), no gene assigned.
- DCMP C9H12N3O7P + H2O => Deoxycytidine + Phosphate in the cytosol. 5'-nucleotidase (dCMP) (EC 3.1.3.5, 3.1.3.89), encoded by ABAYE1047.
- DTMP C10H13N2O8P + H2O => Phosphate + Thymidine C10H14N2O5 in the cytosol. 5'-nucleotidase (dTMP) (EC 3.1.3.35, 3.1.3.5, 3.1.3.89), encoded by ABAYE1047.
- Phosphate + Thymidine C10H14N2O5 => 2-Deoxy-D-ribose 1-phosphate + Thymine C5H6N2O2 in the cytosol. Thymidine phosphorylase (EC 2.4.2.2, 2.4.2.4), no gene assigned.
- 5-Methylcytosine + H2O + H+ => Ammonium + Thymine C5H6N2O2 in the cytosol. 5-Methylcytosine aminohydrolase (EC 3.5.4.1), no gene assigned.

Subsystem: Pyrimidine metabolism